AGORA2 Salmonella enterica subsp enterica serovar Enteritidis str 08 0128: Fatty acid oxidation
Organism: Salmonella enterica subsp enterica serovar Enteritidis str 08 0128
10 reactions and 7 genes.

- Acetyl-CoA + Butanoyl-CoA ⇌ 3-Oxohexanoyl-CoA + CoA in the cytosol. acetyl-CoA C-acyltransferase (butanoyl-CoA) (r) (EC 2.3.1.16), encoded by (YS5_RS0115170 or YS5_RS0121065) or (YS5_RS0107440 or YS5_RS0115170 or YS5_RS0121065). MetaNetX MNXR343.
- Acetyl-CoA + Hexanoyl-CoA (n-C6:0CoA) ⇌ 3-Oxooctanoyl-CoA + CoA in the cytosol. acetyl-CoA C-acyltransferase (hexanoyl-CoA) (r) (EC 2.3.1.16), encoded by YS5_RS0115170 or YS5_RS0121065. MetaNetX MNXR344.
- Acetyl-CoA + Octanoyl-CoA (n-C8:0CoA) ⇌ 3-Oxodecanoyl-CoA + CoA in the cytosol. acetyl-CoA C-acyltransferase (octanoyl-CoA) (r) (EC 2.3.1.16), encoded by YS5_RS0115170 or YS5_RS0121065. MetaNetX MNXR345.
- Acetyl-CoA + Decanoyl-CoA (n-C10:0CoA) ⇌ 3-Oxododecanoyl-CoA + CoA in the cytosol. acetyl-CoA C-acyltransferase (decanoyl-CoA) (r) (EC 2.3.1.16), encoded by YS5_RS0121065 or YS5_RS0115170. MetaNetX MNXR346.
- Acetyl-CoA + Dodecanoyl-CoA (n-C12:0CoA) ⇌ 3-Oxotetradecanoyl-CoA + CoA in the cytosol. acetyl-CoA C-acyltransferase (dodecanoyl-CoA) (r) (EC 2.3.1.16), encoded by YS5_RS0121065 or YS5_RS0115170. MetaNetX MNXR347.
- Acetyl-CoA + Tetradecanoyl-CoA (n-C14:0CoA) ⇌ 3-oxopalmitoyl-CoA(4-) + CoA in the cytosol. acetyl-CoA C-acyltransferase (tetradecanoyl-CoA) (r) (EC 2.3.1.16), encoded by YS5_RS0115170 or YS5_RS0121065. MetaNetX MNXR348.
- acyl carrier protein + Acetyl-CoA ⇌ Acetyl-ACP + CoA in the cytosol. Acetyl Coenzyme A Acp Transacylase (EC 2.3.1.38), encoded by YS5_RS0104385 and YS5_RS0104405. MetaNetX MNXR35617.
- gamma-butyrobetainyl-CoA + NAD+ ⇌ crotonobetainyl-CoA + H+ + NADH in the cytosol. Butyrobetainyl-CoA conversion to crotonobetainyl-CoA, no gene assigned.
- L-Carnitine + crotonobetainyl-CoA ⇌ L-Carnitinyl-CoA + crotonobetaine in the cytosol. crotonobetainyl-CoA: carnitine CoA transferase (EC 2.8.3.21), encoded by YS5_RS0114405. MetaNetX MNXR94174.
- acyl carrier protein + Malonyl-CoA ⇌ CoA + Malonyl-[acyl-carrier protein] in the cytosol. Malonyl Coenzyme A-Acp Transacylase (EC 2.3.1.85), encoded by YS5_RS0104400. MetaNetX MNXR35619.